A KEGG organism pathway
Organism: Escherichia coli K-12 MG1655 (Prokaryotes > Bacteria > Enterobacteria > Escherichia)

[Reaction sequence 1]
Step 1: Nitrate => Nitrite. Nitrite + Acceptor + H2O <=> Nitrate + Reduced acceptor (R00798, EC 1.7.99.-). Catalysed by nitrate reductase / nitrite oxidoreductase, alpha subunit: narG (b1224), narZ (b1468); nitrate reductase / nitrite oxidoreductase, beta subunit: narH (b1225), narY (b1467); nitrate reductase gamma subunit: narI (b1227), narV (b1465); nitrate reductase (cytochrome): napA (b2206); nitrate reductase (cytochrome), electron transfer subunit: napB (b2203). Alternatively: Nitrate + Hydroquinone <=> Nitrite + Quinone + H2O (R09497, EC 1.7.5.1). Catalysed by nitrate reductase / nitrite oxidoreductase, alpha subunit: narG, narZ; nitrate reductase / nitrite oxidoreductase, beta subunit: narH, narY; nitrate reductase gamma subunit: narI, narV. Alternatively: 2 Ferrocytochrome + Nitrate <=> 2 Ferricytochrome + Nitrite + H2O (R03071, EC 1.9.6.1). Catalysed by nitrate reductase (cytochrome): napA.
Step 2: Nitrite => Ammonia. Ammonia + 3 NAD+ + 2 H2O <=> Nitrite + 3 NADH + 3 H+ (R00787, EC 1.7.1.15). Catalysed by nitrite reductase (NADH) large subunit: nirB (b3365); nitrite reductase (NADH) small subunit: nirD (b3366). Alternatively: Ammonia + 2 H2O + 6 Ferricytochrome c <=> Nitrite + 6 Ferrocytochrome c + 6 H+ (R05712, EC 1.7.2.2). Catalysed by nitrite reductase (cytochrome c-552): nrfA (b4070).

The pathway described above: Nitrogen cycle - Escherichia coli K-12 MG1655
KEGG pathway eco01310
Class: Pathway map

This map is essentially the same as map00910 Nitrogen metabolism, but an emphasis here is how chemical compounds are transformed as a biogeochemical cycle and how different microorganisms are involved in specific transformation processes represented by KEGG module M numbers. They include: nitrogen fixation of converting atmospheric nitrogen to ammonia by diazotrophs, such as Rhizobium and Klebsiella, nitrification or oxidation of ammonia to nitrite and nitrate by denitrifying bacteria, such as Nitrosospira, denitrification or reduction of nitrate ultimately to molecular nitrogen by denitrifying bacteria, such as Pseudomonas, dissimilatory nitrate reduction from nitrate to ammonia by many bacteria including Enterobacteria, and annamox or anaerobic ammonium oxidation for conversion of nitrite and ammonium ion directly to molecular nitrogen by certain Planctomycetota. In the nitrogen cycle, eukaryotes are involved only in the energy-consuming assimilatory nitrate reduction. More details of organism groups responsible for each transformation step can be viewed from Taxonomy mapping.

[Modules complete in this genome]
  Dissimilatory nitrate reduction, nitrate => ammonia (M00530)
